GCA_014931415.1 (dienerlab/2026_strain_course): chitin degradation II (Vibrio)
Organism: an organism or community that the file does not name
8 reactions and 1 gene.

1. chitobiose N-acetylglucosaminohydrolase, EC 3.2.1.52
   H2O + Chitobiose => 2 N-Acetyl-D-glucosamine  (cytosol)
   Genes: CP063121_1_1853

2. beta-D-Galactosyl-1,4-beta-D-glucosylceramide N-acetylhexosaminohydrolase, EC 3.2.1.52
   H2O + GA2 => LacCer + N-Acetyl-D-chondrosamine  (cytosol)
   Genes: CP063121_1_1853

3. Trihexosylceramide N-acetylhexosaminohydrolase, EC 3.2.1.52
   H2O + Globoside => N-Acetyl-D-chondrosamine + Trihexosylceramide  (cytosol)
   Genes: CP063121_1_1853

4. N-Acetyl-D-galactosaminyl-(N-acetylneuraminyl)-D-galactosyl-D- glucosylceramide N-acetylhexosaminohydrolase, EC 3.2.1.52
   H2O + GM2 => N-Acetyl-D-chondrosamine + GM3  (cytosol)
   Genes: CP063121_1_1853

5. chitobiose N-acetylglucosaminohydrolase, EC 3.2.1.52
   H2O + Chitobiose => 2 N-Acetyl-beta-D-glucosamine  (cytosol)
   Genes: CP063121_1_1853

6. beta-D-Galactosyl-1,4-beta-D-glucosylceramide N-acetylhexosaminohydrolase, EC 3.2.1.52
   H2O + GA2 => LacCer + N-Acetyl-beta-D-galactosamine  (cytosol)
   Genes: CP063121_1_1853

7. Trihexosylceramide N-acetylhexosaminohydrolase, EC 3.2.1.52
   H2O + Globoside => Trihexosylceramide + N-Acetyl-beta-D-galactosamine  (cytosol)
   Genes: CP063121_1_1853

8. N-Acetyl-D-galactosaminyl-(N-acetylneuraminyl)-D-galactosyl-D- glucosylceramide N-acetylhexosaminohydrolase, EC 3.2.1.52
   H2O + GM2 => GM3 + N-Acetyl-beta-D-galactosamine  (cytosol)
   Genes: CP063121_1_1853